Biotin metabolism in [Eubacterium] ramulus (metagenomic species pangenome msp_0299)
Subsystem of Gut microbiome atlas model msp_0299, a genome-scale metabolic model of [Eubacterium] ramulus (metagenomic species pangenome msp_0299). It holds 3 reactions.
The model file names no subsystems; reactions are grouped by the subsystem or pathway that their identifiers have in BiGG, VMH, KEGG or MetaCyc, so a group may be only a fragment of its pathway.

reaction | equation | compartment | EC | gene rule | PMID
Biotin:CoA ligase (AMP-forming) | PPi + Biotinyl-5-AMP -> ATP + H+ + BIOT | cytosol | 6.2.1.11, 6.3.4.9, 6.3.4.10, 6.3.4.11, 6.3.4.15 | - | -
6-Carboxyhexanoyl-CoA:L-alanine C-carboxyhexanoyltransferase | L-Alanine + H+ + Pimeloyl-CoA -> CoA + CO2 + 8-Amino-7-oxononanoate | cytosol | 2.3.1.47 | - | -
Biotinyl-5'-AMP:apo-[carboxylase] ligase (AMP-forming) | Biotinyl-5-AMP + Apo-[carboxylase] -> AMP + Holo-[carboxylase] | cytosol | 6.3.4.9, 6.3.4.10, 6.3.4.11, 6.3.4.15 | - | -